AGORA2 Myroides odoratimimus CCUG 12700: Unassigned
Organism: Myroides odoratimimus CCUG 12700
4 reactions and 3 genes.
Reactions are grouped by the subsystem they have in other AGORA2 strains.

reaction | equation | compartment | EC | gene rule | PMID
Propanoate:CoA ligase (AMP-forming) irreversible | ATP + H+ + Propionate → Propinol adenylate + Diphosphate | cytoplasm | - | HMPREF9713_RS01680 or HMPREF9713_RS04335 | -
Propinol Adenylate:Coa Ligase (AMP-Forming) Ec:6.2.1.17 Ec:6.2.1.1 | Propinol adenylate + CoA ⇌ AMP + H+ + Propanoyl-CoA | cytoplasm | 6.2.1.17 | HMPREF9713_RS04335 or HMPREF9713_RS01680 | -
Isocitrate:NADP+ Oxidoreductase (Decarboxylating) Ec:1.1.1.42 | Isocitrate + NADP+ ⇌ oxalatosuccinate(3-) + H+ + NADPH | cytoplasm | 1.1.1.42 | HMPREF9713_RS17355 | -
Oxalosuccinate:NADP+ Oxidoreductase (Decarboxylating) Ec:1.1.1.42 | oxalatosuccinate(3-) + H+ → 2-Oxoglutarate + CO2 | cytoplasm | 1.1.1.42 | HMPREF9713_RS17355 | -

Genes: HMPREF9713_RS17355, HMPREF9713_RS04335, HMPREF9713_RS01680